One subsystem of iBsu1103 (SophiaSantos/DesignOptimizationMicrobialCommunities), a genome-scale metabolic model of an organism or community that the file does not name: 20 reactions.
The model file names no subsystems; reactions are grouped by the subsystem or pathway that their identifiers have in BiGG, VMH, KEGG or MetaCyc, so a group may be only a fragment of its pathway.

- NAD+_C21H26N7O14P2 + Ethanol ⇌ Acetaldehyde + H+ + NADH_C21H27N7O14P2 in the cytosol. Ethanol:NAD+ oxidoreductase (EC 1.1.1.1, 1.1.1.71), no gene assigned.
- H2O_H2O + Acetaldehyde + NAD+_C21H26N7O14P2 ⇌ 2 H+ + Acetate_C2H3O2 + NADH_C21H27N7O14P2 in the cytosol. Acetaldehyde:NAD+ oxidoreductase (EC 1.2.1.3, 1.2.1.5), no gene assigned.
- H+ + CoA_C21H33N7O16P3S + Acetate_C2H3O2 + ATP_C10H13N5O13P3 → AMP_C10H13N5O7P + Pyrophosphate_H2O7P2 + Acetyl-CoA_C23H35N7O17P3S in the cytosol. Acetate:CoA ligase (AMP-forming) (EC 6.2.1.1), no gene assigned.
- Dihydrolipoamide + Acetyl-CoA_C23H35N7O17P3S ⇌ CoA_C21H33N7O16P3S + S-Acetyldihydrolipoamide_C10H19NO2S2 in the cytosol. acetyl-CoA:enzyme N6-(dihydrolipoyl)lysine S-acetyltransferase (EC 2.3.1.12), no gene assigned.
- 2-(alpha-Hydroxyethyl)thiamine diphosphate + Lipoamide ⇌ S-Acetyldihydrolipoamide_C10H19NO2S2 + Thiamin diphosphate in the cytosol. 2-(alpha-Hydroxyethyl)thiamine diphosphate:lipoamide (EC 1.2.4.1), no gene assigned.
- H+ + Pyruvate_C3H3O3 + Thiamin diphosphate → 2-(alpha-Hydroxyethyl)thiamine diphosphate + CO2_CO2 in the cytosol. pyruvate:thiamin diphosphate acetaldehydetransferase (EC 1.2.4.1, 2.2.1.6, 4.1.1.1), no gene assigned.
- NAD+_C21H26N7O14P2 + (S)-Lactate_C3H5O3 ⇌ H+ + Pyruvate_C3H3O3 + NADH_C21H27N7O14P2 in the cytosol. (S)-Lactate:NAD+ oxidoreductase (EC 1.1.1.27), no gene assigned.
- NAD+_C21H26N7O14P2 + D-Glyceraldehyde 3-phosphate + Orthophosphate_HO4P ⇌ NADH_C21H27N7O14P2 + 3-Phospho-D-glyceroyl phosphate in the cytosol. D-Glyceraldehyde-3-phosphate:NAD+ oxidoreductase(phosphorylating) (EC 1.2.1.12, 1.2.1.59), no gene assigned.
- NADPH_C21H27N7O17P3 + 3-Phospho-D-glyceroyl phosphate → NADP+_C21H26N7O17P3 + D-Glyceraldehyde 3-phosphate + Orthophosphate_HO4P in the cytosol. D-Glyceraldehyde-3-phosphate:NADP+ oxidoreductase(phosphorylating) (EC 1.2.1.13, 1.2.1.59), no gene assigned.
- D-Glyceraldehyde 3-phosphate ⇌ Glycerone phosphate in the cytosol. D-Glyceraldehyde-3-phosphate ketol-isomerase (EC 5.3.1.1), no gene assigned.
- H+ + 3-Phospho-D-glycerate_C3H5O7P + ATP_C10H13N5O13P3 ⇌ 3-Phospho-D-glyceroyl phosphate + ADP_C10H13N5O10P2 in the cytosol. ATP:3-phospho-D-glycerate 1-phosphotransferase (EC 2.7.2.3), no gene assigned.
- Pyruvate_C3H3O3 + ATP_C10H13N5O13P3 ⇌ Phosphoenolpyruvate_C3H3O6P + ADP_C10H13N5O10P2 in the cytosol. ATP:pyruvate O2-phosphotransferase (EC 2.7.1.40), no gene assigned.
- 2-Phospho-D-glycerate_C3H5O7P ⇌ H2O_H2O + Phosphoenolpyruvate_C3H3O6P in the cytosol. 2-Phospho-D-glycerate hydro-lyase (EC 4.2.1.11), no gene assigned.
- H2O_H2O + Salicin 6-phosphate ⇌ Salicyl alcohol + beta-D-Glucose 6-phosphate in the cytosol. Salicin 6-phosphate glucohydrolase (EC 3.2.1.86), no gene assigned.
- beta-D-Glucose 6-phosphate ⇌ D-Fructose 6-phosphate in the cytosol. beta-D-Glucose 6-phosphate ketol-isomerase (EC 5.3.1.9), no gene assigned.
- H2O_H2O + Arbutin 6-phosphate ⇌ p-Benzenediol + beta-D-Glucose 6-phosphate in the cytosol. Arbutin 6-phosphate glucohydrolase (EC 3.2.1.86), no gene assigned.
- beta-D-Glucose 6-phosphate → D-Glucose 6-phosphate in the cytosol. alpha-D-Glucose 6-phosphate ketol-isomerase (EC 5.1.3.15, 5.3.1.9), no gene assigned.
- D-Glucose 1-phosphate ⇌ D-Glucose 6-phosphate in the cytosol. alpha-D-Glucose 1-phosphate 1,6-phosphomutase (EC 5.4.2.2, 5.4.2.5), no gene assigned.
- 2-Phospho-D-glycerate_C3H5O7P ⇌ 3-Phospho-D-glycerate_C3H5O7P in the cytosol. 2-Phospho-D-glycerate 2,3-phosphomutase (EC 5.4.2.1, 5.4.2.11, 5.4.2.12), no gene assigned.
- H+ + Oxaloacetate_C4H2O5 + ATP_C10H13N5O13P3 → CO2_CO2 + Phosphoenolpyruvate_C3H3O6P + ADP_C10H13N5O10P2 in the cytosol. ATP:oxaloacetate carboxy-lyase (transphosphorylating) (EC 4.1.1.49), no gene assigned.

Subsystem: Glycolysis / Gluconeogenesis